BPE_RA1 (Devlin-Moyer/macaw): Phenylalanine metabolism
Organism: an organism or community that the file does not name
20 reactions and 60 genes.

1. L-Phenylalanine:2-oxoglutarate aminotransferase, EC 2.6.1.1, 2.6.1.5, 2.6.1.9, 2.6.1.57
   2-Oxoglutarate + L-Phenylalanine <-> L-Glutamate + Phenylpyruvate  (system)
   Genes: BP1185 or BP1062 or BP1795 or BP2858 or BP2194 or BP3769

2. Phenylpyruvate:oxygen oxidoreductase (hydroxylating,decarboxylating), EC 1.13.11.27
   Oxygen + Phenylpyruvate <-> CO2 + 2-Hydroxyphenylacetate  (system)
   Genes: BP3040

3. D-Phenylalanine:2-oxoglutarate aminotransferase, EC 2.6.1.21
   2-Oxoglutarate + D-Phenylalanine <-> Phenylpyruvate + D-Glutamate  (system)
   Genes: BP0103 or BP0769

4. D-phenylalanine:quinone oxidoreductase (deaminating), EC 1.4.5.1
   H2O + D-Phenylalanine + Quinone -> Ammonia + Phenylpyruvate + Hydroquinone (C15603)  (system)
   Genes: BP1818 or BP3009 or BP2210

5. N-Benzoylglycine amidohydrolase, EC 3.5.1.32
   H2O + Hippurate -> Glycine + Benzoate  (system)
   Genes: BP3857 or BP2810 or BP3036

6. 2-phenylacetamide amidohydrolase, EC 3.5.1.4
   H2O + 2-Phenylacetamide <-> Ammonia + Phenylacetic acid  (system)
   Genes: BP0487 or BP3426 or BP3321 or BP0130 or BP2039 or BP0722 or BP3713 or BP2875

7. Phenylacetaldehyde:NAD+ oxidoreductase, EC 1.2.1.5, 1.2.1.39
   H2O + NAD+ + Phenylacetaldehyde <-> NADH + H+ + Phenylacetic acid  (system)
   Genes: BP0465 or BP0207 or BP0360 or BP0919

8. Phenylacetate:CoA ligase, EC 6.2.1.30
   ATP + CoA + Phenylacetic acid <-> Diphosphate + AMP + Phenylacetyl-CoA  (system)
   Genes: BP2675 or BP3189 or BP2098

9. phenylacetyl-CoA:oxygen oxidoreductase (1,2-epoxidizing), EC 1.14.13.149
   NADPH + Oxygen + H+ + Phenylacetyl-CoA <-> H2O + NADP+ + 2-(1,2-Epoxy-1,2-dihydrophenyl)acetyl-CoA  (system)
   Genes: BP2684 or BP2682 or BP2681

10. 2-(1,2-epoxy-1,2-dihydrophenyl)acetyl-CoA isomerase, EC 5.3.3.18
   2-(1,2-Epoxy-1,2-dihydrophenyl)acetyl-CoA <-> 2-Oxepin-2(3H)-ylideneacetyl-CoA  (system)
   Genes: BP0635 or BP1782 or BP2677 or BP2093 or BP1808 or BP0417 or BP0029 or BP3305 or BP3844 or BP0662 or BP0309 or BP2063

11. R09840, EC 3.1.2.-
   H2O + Phenylacetyl-CoA -> CoA + Phenylacetic acid  (system)
   Genes: BP2676

12. Phenethylamine:oxygen oxidoreductase (deaminating), EC 1.4.3.4, 1.4.3.21
   H2O + Oxygen + Phenethylamine <-> Ammonia + Hydrogen peroxide + Phenylacetaldehyde  (system)
   Genes: BP2602

13. 3-phenylpropanoate,NADH:oxygen oxidoreductase (2,3-hydroxylating), EC 1.14.12.19
   NADH + Oxygen + H+ + Phenylpropanoate <-> NAD+ + cis-3-(Carboxy-ethyl)-3,5-cyclo-hexadiene-1,2-diol  (system)
   Genes: BP0585

14. trans-cinnamate,NADH:oxygen oxidoreductase (2,3-hydroxylating), EC 1.14.12.19
   NADH + Oxygen + H+ + trans-Cinnamate <-> NAD+ + cis-3-(3-Carboxyethenyl)-3,5-cyclohexadiene-1,2-diol  (system)
   Genes: BP0585

15. 3-(3-hydroxyphenyl)propanoate,NADH:oxygen oxidoreductase (2-hydroxylating), EC 1.14.13.127
   NADH + Oxygen + H+ + 3-(3-Hydroxyphenyl)propanoic acid <-> H2O + NAD+ + 3-(2,3-Dihydroxyphenyl)propanoate  (system)
   Genes: BP3131

16. (2E)-3-(3-hydroxyphenyl)prop-2-enoate,NADH:oxygen oxidoreductase (2-hydroxylating), EC 1.14.13.127
   NADH + Oxygen + H+ + trans-3-Hydroxycinnamate <-> H2O + NAD+ + trans-2,3-Dihydroxycinnamate  (system)
   Genes: BP3131

17. 2,3-didehydroadipoyl-CoA:acetyl-CoA C-didehydroadipoyltransferase (double bond migration), EC 2.3.1.223
   CoA + 3-Oxo-5,6-dehydrosuberyl-CoA <-> Acetyl-CoA + 5-Carboxy-2-pentenoyl-CoA  (system)
   Genes: BP2059 or BP2759 or BP0668 or BP0635 or BP1782 or BP2677 or BP2093 or BP1808 or BP0417 or BP0029 or BP3305 or BP3844 or BP0662 or BP0309 or BP2063

18. succinyl-CoA:acetyl-CoA C-acyltransferase;, EC 2.3.1.16, 2.3.1.174
   Acetyl-CoA + Succinyl-CoA <-> CoA + 3-Oxoadipyl-CoA  (system)
   Genes: BP2059 or BP2759 or BP0668

19. (S)-3-hydroxyacyl-CoA:NAD+ oxidoreductase, EC 1.1.1.35, 1.1.1.157
   NAD+ + (3S)-3-Hydroxyadipyl-CoA <-> NADH + H+ + 3-Oxoadipyl-CoA  (system)
   Genes: BP0217

20. (3S)-3-hydroxyacyl-CoA hydro-lyase, EC 4.2.1.17
   H2O + 5-Carboxy-2-pentenoyl-CoA <-> (3S)-3-Hydroxyadipyl-CoA  (system)
   Genes: BP0627 or BP0635 or BP1782 or BP3706 or BP2093 or BP0417 or BP0029 or BP3305 or BP3844 or BP0662 or BP1446 or BP0309 or BP0145 or BP3304 or BP2063 or BP3848 or BP0534

Genes: BP1185, BP1062, BP1795, BP2858, BP2194, BP3769, BP2059, BP2759, BP0668, BP3040, BP1818, BP3009, BP2210, BP3857, BP2810, BP3036, BP0103, BP0769, BP0465, BP0207, BP0360, BP0919, BP2675, BP3189, BP2098, BP0487, BP3426, BP3321, BP0130, BP2039, BP0722, BP3713, BP2875, BP2602, BP0585, BP3131, BP0217, BP0627, BP0635, BP1782, BP3706, BP2093, BP0417, BP0029, BP3305, BP3844, BP0662, BP1446, BP0309, BP0145, BP3304, BP2063, BP3848, BP0534, BP2677, BP1808, BP2684, BP2682, BP2681, BP2676